A KEGG organism pathway
Organism: Flammeovirga kamogawensis (Prokaryotes > Bacteria > Bacteroidota > Flammeovirga)
Genes are placed on KEGG's reference pathway by orthology. The organism may not use every step.

Reaction sequence 1
(1) alpha-D-Glucose => alpha-D-Glucose 6-phosphate. ATP + alpha-D-Glucose <=> ADP + alpha-D-Glucose 6-phosphate (R01786, EC 2.7.1.2). Catalysed by glucokinase: KM029_04525, KM029_11320, KM029_11330.
(2) alpha-D-Glucose 6-phosphate <=> D-Fructose 6-phosphate (R13199, EC 5.3.1.9). Catalysed by glucose-6-phosphate isomerase: pgi (KM029_18950).
(3) D-Fructose 6-phosphate => D-Fructose 1,6-bisphosphate. ATP + D-Fructose 6-phosphate <=> ADP + D-Fructose 1,6-bisphosphate (R00756, EC 2.7.1.11). Catalysed by 6-phosphofructokinase 1: KM029_08245, pfkA (KM029_12150).
(4) D-Fructose 1,6-bisphosphate <=> Glycerone phosphate + D-Glyceraldehyde 3-phosphate (R01068, EC 4.1.2.13). Catalysed by fructose-bisphosphate aldolase, class II: fbaA (KM029_08190).
(5) Glycerone phosphate <=> D-Glyceraldehyde 3-phosphate. D-Glyceraldehyde 3-phosphate <=> Glycerone phosphate (R01015, EC 5.3.1.1). Catalysed by triosephosphate isomerase (TIM): tpiA (KM029_11645).
(6) D-Glyceraldehyde 3-phosphate <=> 3-Phospho-D-glyceroyl phosphate. D-Glyceraldehyde 3-phosphate + Orthophosphate + NAD+ <=> 3-Phospho-D-glyceroyl phosphate + NADH + H+ (R01061, EC 1.2.1.12). Catalysed by glyceraldehyde 3-phosphate dehydrogenase (phosphorylating): gap (KM029_01995).
(7) 3-Phospho-D-glyceroyl phosphate <=> 3-Phospho-D-glycerate. ATP + 3-Phospho-D-glycerate <=> ADP + 3-Phospho-D-glyceroyl phosphate (R01512, EC 2.7.2.3). Catalysed by phosphoglycerate kinase: KM029_16745.
(8) 3-Phospho-D-glycerate <=> 2-Phospho-D-glycerate. 2-Phospho-D-glycerate <=> 3-Phospho-D-glycerate (R01518, EC 5.4.2.12). Catalysed by 2,3-bisphosphoglycerate-independent phosphoglycerate mutase: gpmI (KM029_10620).
(9) 2-Phospho-D-glycerate <=> Phosphoenolpyruvate. 2-Phospho-D-glycerate <=> Phosphoenolpyruvate + H2O (R00658, EC 4.2.1.11). Catalysed by enolase 1/2/3: eno (KM029_04125).
(10) Phosphoenolpyruvate => Pyruvate. ATP + Pyruvate <=> ADP + Phosphoenolpyruvate (R00200, EC 2.7.1.40). Catalysed by pyruvate kinase: pyk (KM029_03465).

Reaction sequence 2
(1) Acetyl-CoA + Oxaloacetate <=> Citrate. Citrate + CoA <=> Acetyl-CoA + H2O + Oxaloacetate (R00351, EC 2.3.3.1). Catalysed by citrate synthase: KM029_03255.
(2) Citrate => Isocitrate. Citrate <=> cis-Aconitate + H2O (R01325, EC 4.2.1.3). Catalysed by aconitate hydratase: KM029_15775. Then: Isocitrate <=> cis-Aconitate + H2O (R01900, EC 4.2.1.3). Catalysed by aconitate hydratase: KM029_15775. Alternatively: Citrate <=> Isocitrate (R01324, EC 4.2.1.3). Catalysed by aconitate hydratase: KM029_15775.
(3) Isocitrate => 2-Oxoglutarate. Isocitrate + NADP+ <=> Oxalosuccinate + NADPH + H+ (R01899, EC 1.1.1.42). Catalysed by isocitrate dehydrogenase: KM029_17315. Then: Oxalosuccinate <=> 2-Oxoglutarate + CO2 (R00268, EC 1.1.1.42). Catalysed by isocitrate dehydrogenase: KM029_17315. Alternatively: Isocitrate + NADP+ <=> 2-Oxoglutarate + CO2 + NADPH + H+ (R00267, EC 1.1.1.42). Catalysed by isocitrate dehydrogenase: KM029_17315.
(4) 2-Oxoglutarate + Enzyme N6-(lipoyl)lysine => [Dihydrolipoyllysine-residue succinyltransferase] S-succinyldihydrolipoyllysine. 2-Oxoglutarate + Thiamin diphosphate <=> 3-Carboxy-1-hydroxypropyl-ThPP + CO2 (R00621, EC 1.2.4.2). Catalysed by 2-oxoglutarate dehydrogenase E1 component: KM029_01395. Then: 3-Carboxy-1-hydroxypropyl-ThPP + Enzyme N6-(lipoyl)lysine <=> [Dihydrolipoyllysine-residue succinyltransferase] S-succinyldihydrolipoyllysine + Thiamin diphosphate (R03316, EC 1.2.4.2). Catalysed by 2-oxoglutarate dehydrogenase E1 component: KM029_01395. Alternatively: 2-Oxoglutarate + Enzyme N6-(lipoyl)lysine <=> [Dihydrolipoyllysine-residue succinyltransferase] S-succinyldihydrolipoyllysine + CO2 (R01700, EC 1.2.4.2). Catalysed by 2-oxoglutarate dehydrogenase E1 component: KM029_01395.
(5) [Dihydrolipoyllysine-residue succinyltransferase] S-succinyldihydrolipoyllysine => Succinyl-CoA + Enzyme N6-(dihydrolipoyl)lysine. Succinyl-CoA + Enzyme N6-(dihydrolipoyl)lysine <=> CoA + [Dihydrolipoyllysine-residue succinyltransferase] S-succinyldihydrolipoyllysine (R02570, EC 2.3.1.61). Catalysed by 2-oxoglutarate dehydrogenase E2 component (dihydrolipoamide succinyltransferase): odhB (KM029_01405), KM029_10085.
(6) Enzyme N6-(dihydrolipoyl)lysine => Enzyme N6-(lipoyl)lysine. Enzyme N6-(dihydrolipoyl)lysine + NAD+ <=> Enzyme N6-(lipoyl)lysine + NADH + H+ (R07618, EC 1.8.1.4). Catalysed by dihydrolipoyl dehydrogenase: lpdA (KM029_01410), lpdA (KM029_11225).
(7) Succinyl-CoA <=> Succinate. ATP + Succinate + CoA <=> ADP + Orthophosphate + Succinyl-CoA (R00405, EC 6.2.1.5). Catalysed by succinyl-CoA synthetase alpha subunit: sucD (KM029_15965); succinyl-CoA synthetase beta subunit: sucC (KM029_03245).
(8) Succinate <=> Fumarate. Quinone + Succinate <=> Hydroquinone + Fumarate (R02164, EC 1.3.5.1). Catalysed by succinate dehydrogenase flavoprotein subunit: KM029_17735; succinate dehydrogenase iron-sulfur subunit: KM029_17740; succinate dehydrogenase cytochrome b subunit: KM029_17730.
(9) Fumarate <=> (S)-Malate. (S)-Malate <=> Fumarate + H2O (R01082, EC 4.2.1.2). Catalysed by fumarate hydratase, class I: KM029_13070.
(10) (S)-Malate <=> Oxaloacetate. (S)-Malate + NAD+ <=> Oxaloacetate + NADH + H+ (R00342, EC 1.1.1.37). Catalysed by malate dehydrogenase: mdh (KM029_03295), KM029_20865.

Reaction sequence 3
(1) D-Fructose 6-phosphate + D-Glyceraldehyde 3-phosphate <=> D-Erythrose 4-phosphate + D-Xylulose 5-phosphate (R01067, EC 2.2.1.1). Catalysed by transketolase: KM029_04390, KM029_06355.
(2) D-Erythrose 4-phosphate + D-Fructose 6-phosphate <=> Sedoheptulose 7-phosphate + D-Glyceraldehyde 3-phosphate. Sedoheptulose 7-phosphate + D-Glyceraldehyde 3-phosphate <=> D-Erythrose 4-phosphate + D-Fructose 6-phosphate (R08575, EC 2.2.1.2). Catalysed by transaldolase: fsa (KM029_03285), KM029_08860.
(3) Sedoheptulose 7-phosphate + D-Glyceraldehyde 3-phosphate <=> D-Ribose 5-phosphate + D-Xylulose 5-phosphate (R01641, EC 2.2.1.1). Catalysed by transketolase: KM029_04390, KM029_06355.
(4) D-Xylulose 5-phosphate <=> D-Ribulose 5-phosphate. D-Ribulose 5-phosphate <=> D-Xylulose 5-phosphate (R01529, EC 5.1.3.1). Catalysed by ribulose-phosphate 3-epimerase: KM029_04035.
(5) D-Ribulose 5-phosphate <=> D-Ribose 5-phosphate. D-Ribose 5-phosphate <=> D-Ribulose 5-phosphate (R01056, EC 5.3.1.6). Catalysed by ribose 5-phosphate isomerase B: rpiB (KM029_15085).

Reaction sequence 4
(1) Acetyl-CoA + Oxaloacetate <=> Citrate. Reaction R00351 (KM029_03255), as in step 1 of reaction sequence 2.
(2) Citrate => cis-Aconitate. Reaction R01325 (KM029_15775), as in step 2 of reaction sequence 2.
(3) cis-Aconitate => Isocitrate. Reaction R01900 (KM029_15775), as in step 2 of reaction sequence 2.
(4) Isocitrate => Glyoxylate. Isocitrate <=> Succinate + Glyoxylate (R00479, EC 4.1.3.1). Catalysed by isocitrate/methylisocitrate lyase: aceA (KM029_02720).
(5) Acetyl-CoA + Glyoxylate <=> (S)-Malate. (S)-Malate + CoA <=> Acetyl-CoA + H2O + Glyoxylate (R00472, EC 2.3.3.9). Catalysed by malate synthase: aceB (KM029_02725).
(6) (S)-Malate <=> Oxaloacetate. Reaction R00342 (mdh, KM029_20865), as in step 10 of reaction sequence 2.

Reaction sequence 5
(1) Glycine + Lipoylprotein <=> [Protein]-S8-aminomethyldihydrolipoyllysine + CO2 (R03425, EC 1.4.4.2). Catalysed by glycine cleavage system P protein (glycine dehydrogenase): gcvP (KM029_07980).
(2) [Protein]-S8-aminomethyldihydrolipoyllysine + Tetrahydrofolate <=> Dihydrolipoylprotein + 5,10-Methylenetetrahydrofolate + Ammonia (R04125, EC 2.1.2.10). Catalysed by glycine cleavage system T protein (aminomethyltransferase): gcvT (KM029_02765).
(3) Dihydrolipoylprotein => Lipoylprotein. Dihydrolipoylprotein + NAD+ <=> Lipoylprotein + NADH + H+ (R03815, EC 1.8.1.4). Catalysed by dihydrolipoyl dehydrogenase: lpdA.
(4) From the substrate of step 2: Glycine + Tetrahydrofolate => Ammonia + 5,10-Methylenetetrahydrofolate. Glycine + Tetrahydrofolate + NAD+ <=> 5,10-Methylenetetrahydrofolate + Ammonia + CO2 + NADH + H+ (R01221, EC 1.4.1.27). Catalysed by glycine cleavage system P protein (glycine dehydrogenase): gcvP; dihydrolipoyl dehydrogenase: lpdA; glycine cleavage system T protein (aminomethyltransferase): gcvT; glycine cleavage system H protein: gcvH (KM029_12230).

Reaction sequence 6
(1) Pyruvate + Thiamin diphosphate => 2-(alpha-Hydroxyethyl)thiamine diphosphate. Pyruvate + Thiamin diphosphate <=> 2-(alpha-Hydroxyethyl)thiamine diphosphate + CO2 (R00014, EC 1.2.4.1). Catalysed by pyruvate dehydrogenase E1 component subunit alpha: pdhA (KM029_11955); pyruvate dehydrogenase E1 component subunit beta: KM029_09680.
(2) 2-(alpha-Hydroxyethyl)thiamine diphosphate + Enzyme N6-(lipoyl)lysine <=> [Dihydrolipoyllysine-residue acetyltransferase] S-acetyldihydrolipoyllysine + Thiamin diphosphate (R03270, EC 1.2.4.1). Catalysed by pyruvate dehydrogenase E1 component subunit alpha: pdhA; pyruvate dehydrogenase E1 component subunit beta: KM029_09680.
(3) [Dihydrolipoyllysine-residue acetyltransferase] S-acetyldihydrolipoyllysine => Acetyl-CoA + Enzyme N6-(dihydrolipoyl)lysine. Acetyl-CoA + Enzyme N6-(dihydrolipoyl)lysine <=> CoA + [Dihydrolipoyllysine-residue acetyltransferase] S-acetyldihydrolipoyllysine (R02569, EC 2.3.1.12). Catalysed by pyruvate dehydrogenase E2 component (dihydrolipoyllysine-residue acetyltransferase): KM029_17180.
Alternative to steps 1-3: Pyruvate => Acetyl-CoA. Pyruvate + CoA + NAD+ <=> Acetyl-CoA + CO2 + NADH + H+ (R00209, EC 1.2.1.104). Catalysed by pyruvate dehydrogenase E1 component subunit alpha: pdhA; pyruvate dehydrogenase E1 component subunit beta: KM029_09680; dihydrolipoyl dehydrogenase: lpdA; pyruvate dehydrogenase E2 component (dihydrolipoyllysine-residue acetyltransferase): KM029_17180. Alternatively: 2 Reduced ferredoxin + Acetyl-CoA + CO2 + 2 H+ <=> 2 Oxidized ferredoxin + Pyruvate + CoA (R01196, EC 1.2.7.1). Catalysed by pyruvate-ferredoxin/flavodoxin oxidoreductase: KM029_23925. Alternatively: Pyruvate + CoA + Oxidized flavodoxin <=> Acetyl-CoA + CO2 + Reduced flavodoxin (R10866, EC 1.2.8.1). Catalysed by pyruvate-ferredoxin/flavodoxin oxidoreductase: KM029_23925.
(4) Enzyme N6-(dihydrolipoyl)lysine => Enzyme N6-(lipoyl)lysine. Reaction R07618 (lpdA), as in step 6 of reaction sequence 2.

Reaction sequence 7
(1) L-Serine => O-Acetyl-L-serine. L-Serine + Acetyl-CoA <=> O-Acetyl-L-serine + CoA (R00586, EC 2.3.1.30). Catalysed by serine O-acetyltransferase: KM029_07130.
(2) O-Acetyl-L-serine + Hydrogen sulfide => L-Cysteine. O-Acetyl-L-serine + Hydrogen sulfide <=> L-Cysteine + Acetate (R00897, EC 2.5.1.47). Catalysed by cysteine synthase: cysK (KM029_23960).

Reaction sequence 8
(1) Acetyl-CoA <=> Acetyl phosphate. Acetyl-CoA + Orthophosphate <=> CoA + Acetyl phosphate (R00230, EC 2.3.1.8). Catalysed by phosphate acetyltransferase: pta (KM029_04180).
(2) Acetyl phosphate <=> Acetate. ATP + Acetate <=> ADP + Acetyl phosphate (R00315, EC 2.7.2.1). Catalysed by acetate kinase: KM029_04185, KM029_04770.

Reaction sequence 9 (genes listed for only part of it)
(1) CO2 + D-Ribulose 1,5-bisphosphate => 3-Phospho-D-glycerate. Reaction R00024. No gene is listed for this step.
(2) 3-Phospho-D-glycerate <=> 3-Phospho-D-glyceroyl phosphate. Reaction R01512 (KM029_16745), as in step 7 of reaction sequence 1.
(3) 3-Phospho-D-glyceroyl phosphate <=> D-Glyceraldehyde 3-phosphate. Reaction R01061 (gap), as in step 6 of reaction sequence 1.
(4) D-Glyceraldehyde 3-phosphate <=> Glycerone phosphate. Reaction R01015 (tpiA), as in step 5 of reaction sequence 1.
(5) D-Glyceraldehyde 3-phosphate + Glycerone phosphate <=> D-Fructose 1,6-bisphosphate. Reaction R01068 (fbaA), as in step 4 of reaction sequence 1.
(6) D-Fructose 1,6-bisphosphate => D-Fructose 6-phosphate. D-Fructose 1,6-bisphosphate + H2O <=> D-Fructose 6-phosphate + Orthophosphate (R00762, EC 3.1.3.11). Catalysed by fructose-1,6-bisphosphatase I: fbp (KM029_18260).
(7) D-Fructose 6-phosphate + D-Glyceraldehyde 3-phosphate <=> D-Erythrose 4-phosphate + D-Xylulose 5-phosphate. Reaction R01067 (KM029_04390, KM029_06355), as in step 1 of reaction sequence 3.
(8) D-Erythrose 4-phosphate + Glycerone phosphate => Sedoheptulose 1,7-bisphosphate. Sedoheptulose 1,7-bisphosphate <=> Glycerone phosphate + D-Erythrose 4-phosphate (R01829, EC 4.1.2.13). Catalysed by fructose-bisphosphate aldolase, class II: fbaA.
(9) From the product of step 7: D-Erythrose 4-phosphate + D-Fructose 6-phosphate <=> Sedoheptulose 7-phosphate + D-Glyceraldehyde 3-phosphate. Reaction R08575 (fsa, KM029_08860), as in step 2 of reaction sequence 3.
(10) From the product of step 8: Sedoheptulose 1,7-bisphosphate => Sedoheptulose 7-phosphate. Reaction R01845. No gene is listed for this step.
(11) Sedoheptulose 7-phosphate + D-Glyceraldehyde 3-phosphate <=> D-Ribose 5-phosphate + D-Xylulose 5-phosphate. Reaction R01641 (KM029_04390, KM029_06355), as in step 3 of reaction sequence 3.
(12) D-Ribose 5-phosphate <=> D-Ribulose 5-phosphate. Reaction R01056 (rpiB), as in step 5 of reaction sequence 3.
(13) From the product of step 11: D-Xylulose 5-phosphate <=> D-Ribulose 5-phosphate. Reaction R01529 (KM029_04035), as in step 4 of reaction sequence 3.
(14) D-Ribulose 5-phosphate => D-Ribulose 1,5-bisphosphate. Reaction R01523. No gene is listed for this step.

Reaction sequence 10 (genes listed for only part of it)
(1) D-Gluconic acid => 2-Dehydro-3-deoxy-D-gluconate. Reaction R01538. No gene is listed for this step.
(2) 2-Dehydro-3-deoxy-D-gluconate => 2-Dehydro-3-deoxy-6-phospho-D-gluconate. ATP + 2-Dehydro-3-deoxy-D-gluconate <=> ADP + 2-Dehydro-3-deoxy-6-phospho-D-gluconate (R01541, EC 2.7.1.45). Catalysed by 2-dehydro-3-deoxygluconokinase: KM029_18350, KM029_21020, KM029_26365.
(3) 2-Dehydro-3-deoxy-6-phospho-D-gluconate <=> D-Glyceraldehyde 3-phosphate + Pyruvate (R05605, EC 4.1.2.14). Catalysed by 2-dehydro-3-deoxyphosphogluconate aldolase / (4S)-4-hydroxy-2-oxoglutarate aldolase: KM029_18355, KM029_21015, KM029_22805, KM029_26015, KM029_26360.
(4) D-Glyceraldehyde 3-phosphate <=> 3-Phospho-D-glyceroyl phosphate. Reaction R01061 (gap), as in step 6 of reaction sequence 1.
(5) 3-Phospho-D-glyceroyl phosphate <=> 3-Phospho-D-glycerate. Reaction R01512 (KM029_16745), as in step 7 of reaction sequence 1.

Reaction sequence 11
(1) Propanoyl-CoA => (S)-Methylmalonyl-CoA. ATP + Propanoyl-CoA + HCO3- <=> ADP + Orthophosphate + (S)-Methylmalonyl-CoA (R01859, EC 6.4.1.3). Catalysed by propionyl-CoA carboxylase beta subunit: KM029_18405.
(2) (S)-Methylmalonyl-CoA => (R)-Methylmalonyl-CoA. (R)-Methylmalonyl-CoA <=> (S)-Methylmalonyl-CoA (R02765, EC 5.1.99.1). Catalysed by methylmalonyl-CoA/ethylmalonyl-CoA epimerase: mce (KM029_04505).
(3) (R)-Methylmalonyl-CoA <=> Succinyl-CoA (R00833, EC 5.4.99.2). Catalysed by methylmalonyl-CoA mutase: scpA (KM029_04470), KM029_04475.

Reaction sequence 12 (genes listed for only part of it)
(1) 3-Phospho-D-glycerate => 3-Phosphonooxypyruvate. 3-Phospho-D-glycerate + NAD+ <=> 3-Phosphonooxypyruvate + NADH + H+ (R01513, EC 1.1.1.95). Catalysed by D-3-phosphoglycerate dehydrogenase / 2-oxoglutarate reductase: serA (KM029_00385), KM029_14940.
(2) 3-Phosphonooxypyruvate => O-Phospho-L-serine. O-Phospho-L-serine + 2-Oxoglutarate <=> 3-Phosphonooxypyruvate + L-Glutamate (R04173, EC 2.6.1.52). Catalysed by phosphoserine aminotransferase: KM029_01355.
(3) O-Phospho-L-serine => L-Serine. Reaction R00582. No gene is listed for this step.

Reaction sequence 13 (genes listed for only part of it)
(1) Phosphoenolpyruvate => Oxaloacetate. Orthophosphate + Oxaloacetate <=> H2O + Phosphoenolpyruvate + CO2 (R00345, EC 4.1.1.31). Catalysed by phosphoenolpyruvate carboxylase: KM029_07795.
(2) Oxaloacetate <=> L-Aspartate. Reaction R00355. No gene is listed for this step.
(3) L-Aspartate <=> Oxaloacetate. Reaction R00355. No gene is listed for this step.
(4) Oxaloacetate => Phosphoenolpyruvate. ATP + Oxaloacetate <=> ADP + Phosphoenolpyruvate + CO2 (R00341, EC 4.1.1.49). Catalysed by phosphoenolpyruvate carboxykinase (ATP): pckA (KM029_07460).

Further reactions
Acetyl-CoA => Malonyl-CoA. ATP + Acetyl-CoA + HCO3- <=> ADP + Orthophosphate + Malonyl-CoA (R00742, EC 6.4.1.2). Catalysed by acetyl-CoA carboxylase, biotin carboxylase subunit: accC (KM029_03520), KM029_17240; acetyl-CoA carboxylase carboxyl transferase subunit alpha: KM029_10190; acetyl-CoA carboxylase carboxyl transferase subunit beta: accD (KM029_08185); acetyl-CoA carboxylase biotin carboxyl carrier protein: accB (KM029_03525).
Crotonoyl-CoA <=> (S)-3-Hydroxybutanoyl-CoA. (S)-3-Hydroxybutanoyl-CoA <=> Crotonoyl-CoA + H2O (R03026, EC 4.2.1.150). Catalysed by short-chain-enoyl-CoA hydratase: KM029_03365.
(S)-3-Hydroxybutanoyl-CoA <=> Acetoacetyl-CoA. (S)-3-Hydroxybutanoyl-CoA + NAD+ <=> Acetoacetyl-CoA + NADH + H+ (R01975, EC 1.1.1.35). Catalysed by 3-hydroxyacyl-CoA dehydrogenase: KM029_14135.
Acetoacetyl-CoA <=> Acetyl-CoA. 2 Acetyl-CoA <=> CoA + Acetoacetyl-CoA (R00238, EC 2.3.1.9). Catalysed by acetyl-CoA C-acetyltransferase: KM029_00895.
(2S)-Ethylmalonyl-CoA <=> (2R)-Ethylmalonyl-CoA (R09979, EC 5.1.99.1). Catalysed by methylmalonyl-CoA/ethylmalonyl-CoA epimerase: mce.
Glycine => L-Serine. 5,10-Methylenetetrahydrofolate + Glycine + H2O <=> Tetrahydrofolate + L-Serine (R00945, EC 2.1.2.1). Catalysed by glycine hydroxymethyltransferase: KM029_12005.
D-Glucono-1,5-lactone 6-phosphate => 6-Phospho-D-gluconate. D-Glucono-1,5-lactone 6-phosphate + H2O <=> 6-Phospho-D-gluconate (R02035, EC 3.1.1.31). Catalysed by 6-phosphogluconolactonase: KM029_07190.
Coenzyme M 7-mercaptoheptanoylthreonine-phosphate heterodisulfide => Coenzyme B + Coenzyme M. Coenzyme M 7-mercaptoheptanoylthreonine-phosphate heterodisulfide + Dihydromethanophenazine <=> Coenzyme B + Coenzyme M + Methanophenazine (R04540, EC 1.8.98.1). Catalysed by heterodisulfide reductase subunit D: KM029_01455.
Acetate => Acetyl-CoA. ATP + Acetate + CoA <=> AMP + Diphosphate + Acetyl-CoA (R00235, EC 6.2.1.1). Catalysed by acetyl-CoA synthetase: acs (KM029_01380).
Formate + Tetrahydrofolate => 10-Formyltetrahydrofolate. Tetrahydrofolate + Formate + ATP <=> ADP + Orthophosphate + 10-Formyltetrahydrofolate (R00943, EC 6.3.4.3). Catalysed by formate--tetrahydrofolate ligase: KM029_09025.
10-Formyltetrahydrofolate => 5,10-Methenyltetrahydrofolate. 5,10-Methenyltetrahydrofolate + H2O <=> 10-Formyltetrahydrofolate + H+ (R01655, EC 3.5.4.9). Catalysed by methylenetetrahydrofolate dehydrogenase (NADP+) / methenyltetrahydrofolate cyclohydrolase: folD (KM029_03650).
5,10-Methenyltetrahydrofolate => 5,10-Methylenetetrahydrofolate. 5,10-Methylenetetrahydrofolate + NADP+ <=> 5,10-Methenyltetrahydrofolate + NADPH (R01220, EC 1.5.1.5). Catalysed by methylenetetrahydrofolate dehydrogenase (NADP+) / methenyltetrahydrofolate cyclohydrolase: folD.
5,10-Methylenetetrahydrofolate => 5-Methyltetrahydrofolate. 5-Methyltetrahydrofolate + NAD+ <=> 5,10-Methylenetetrahydrofolate + NADH + H+ (R07168, EC 1.5.1.54). Catalysed by methylenetetrahydrofolate reductase (NADH): metF (KM029_08870).
Propanoyl-CoA => Propenoyl-CoA. Electron-transferring flavoprotein + Propanoyl-CoA <=> Reduced electron-transferring flavoprotein + Propenoyl-CoA (R04432, EC 1.3.8.1). Catalysed by butyryl-CoA dehydrogenase: KM029_14540.
(S)-Malate <=> Pyruvate + CO2. (S)-Malate + NADP+ <=> Pyruvate + CO2 + NADPH + H+ (R00216, EC 1.1.1.40). Catalysed by malate dehydrogenase (oxaloacetate-decarboxylating)(NADP+): KM029_06525.
D-Ribose 5-phosphate <=> 5-Phospho-alpha-D-ribose 1-diphosphate. ATP + D-Ribose 5-phosphate <=> AMP + 5-Phospho-alpha-D-ribose 1-diphosphate (R01049, EC 2.7.6.1). Catalysed by ribose-phosphate pyrophosphokinase: KM029_12965.
2-Oxoglutarate <=> L-Glutamate. L-Glutamate + NADP+ + H2O <=> 2-Oxoglutarate + Ammonia + NADPH + H+ (R00248, EC 1.4.1.3). Catalysed by glutamate dehydrogenase (NAD(P)+): KM029_15895.
(Z)-But-2-ene-1,2,3-tricarboxylate <=> (2S,3R)-3-Hydroxybutane-1,2,3-tricarboxylate. (2S,3R)-3-Hydroxybutane-1,2,3-tricarboxylate <=> (Z)-But-2-ene-1,2,3-tricarboxylate + H2O (R04425, EC 4.2.1.99). Catalysed by aconitate hydratase A / 2-methylisocitrate dehydratase: KM029_15775.
Crotonoyl-CoA => Butanoyl-CoA. Butanoyl-CoA + NAD+ <=> Crotonoyl-CoA + NADH + H+ (R01171, EC 1.3.1.44). Catalysed by enoyl-[acyl-carrier protein] reductase / trans-2-enoyl-CoA reductase (NAD+): KM029_09335.
Butanoyl-CoA => Crotonoyl-CoA. Butanoyl-CoA + FAD <=> FADH2 + Crotonoyl-CoA (R01175, EC 1.3.8.1). Catalysed by butyryl-CoA dehydrogenase: KM029_14540.
(S)-3-Hydroxybutanoyl-CoA <=> Acetoacetyl-CoA. (S)-3-Hydroxybutanoyl-CoA + NADP+ <=> Acetoacetyl-CoA + NADPH + H+ (R01976, EC 1.1.1.157). Catalysed by 3-hydroxybutyryl-CoA dehydrogenase: KM029_01955.
2-Oxoglutarate => Succinyl-CoA. 2-Oxoglutarate + CoA + NAD+ <=> Succinyl-CoA + CO2 + NADH + H+ (R08549, EC 1.2.1.105). Catalysed by 2-oxoglutarate dehydrogenase E1 component: KM029_01395; dihydrolipoyl dehydrogenase: lpdA; 2-oxoglutarate dehydrogenase E2 component (dihydrolipoamide succinyltransferase): odhB, KM029_10085.
alpha-D-Glucose 6-phosphate <=> beta-D-Fructose 6-phosphate (R02740, EC 5.3.1.9). Catalysed by glucose-6-phosphate isomerase: pgi.
L-Serine => Ammonia + Pyruvate. L-Serine <=> Pyruvate + Ammonia (R00220, EC 4.3.1.17, 4.3.1.19). Catalysed by L-serine dehydratase: sdaAB (KM029_03500), sdaAA (KM029_10520); threonine dehydratase: ilvA (KM029_16970).

This pathway is Carbon metabolism - Flammeovirga kamogawensis.
KEGG pathway fka01200
Class: Pathway map

Carbon metabolism is the most basic aspect of life. This map presents an overall view of central carbon metabolism, where the number of carbons is shown for each compound denoted by a circle, excluding a cofactor (CoA, CoM, THF, or THMPT) that is replaced by an asterisk. The map contains carbon utilization pathways of glycolysis (map00010), pentose phosphate pathway (map00030), and citrate cycle (map00020), and six known carbon fixation pathways (map00710 and map00720) as well as some pathways of methane metabolism (map00680). The six carbon fixation pathways are: (1) reductive pentose phosphate cycle (Calvin cycle) in plants and cyanobacteria that perform oxygenic photosynthesis, (2) reductive citrate cycle in photosynthetic green sulfur bacteria and some chemolithoautotrophs, (3) 3-hydroxypropionate bi-cycle in photosynthetic green nonsulfur bacteria, two variants of 4-hydroxybutyrate pathways in Crenarchaeota called (4) hydroxypropionate-hydroxybutyrate cycle and (5) dicarboxylate-hydroxybutyrate cycle, and (6) reductive acetyl-CoA pathway in methanogenic bacteria.

Modules complete in this genome
Cysteine biosynthesis, serine => cysteine (M00021)
Citrate cycle, first carbon oxidation, oxaloacetate => 2-oxoglutarate (M00010)
Citrate cycle, second carbon oxidation, 2-oxoglutarate => oxaloacetate (M00011)
Glyoxylate cycle (M00012)
Glycolysis, core module involving three-carbon compounds (M00002)
PRPP biosynthesis, ribose-5P => PRPP (M00005)
Glycolysis (Embden-Meyerhof pathway), glucose => pyruvate (M00001)
Pentose phosphate pathway, non-oxidative phase, fructose-6P => ribose-5P (M00007)
Citrate cycle (TCA cycle, Krebs cycle) (M00009)
Glycine cleavage system (M00621)
Phosphate acetyltransferase-acetate kinase pathway, acetyl-CoA => acetate (M00579)
CAM (Crassulacean acid metabolism), dark (M00168)
Pyruvate oxidation, pyruvate => acetyl-CoA (M00307)
